Aromatic Compound degradation in an organism or community that the file does not name
Subsystem of 4F10 (sirno/niche_expansion_data), a genome-scale metabolic model of an organism or community that the file does not name. It holds 7 reactions and 2 genes.
The model file names no subsystems; reactions are grouped by the subsystem or pathway that their identifiers have in BiGG, VMH, KEGG or MetaCyc, so a group may be only a fragment of its pathway.

reaction | equation | compartment | EC | gene rule | PMID
Benzoylsuccinyl-CoA thiolase | CoA + 4 H+ + O-Succinylbenzoyl-CoA <=> Succinyl-CoA + Benzoyl-CoA | cytosol | - | SEED_fig_6666666_336700_peg_206 | -
Succinyl:benzoate CoA transferase | 4 H+ + Succinyl-CoA + Benzoate <=> Succinate + Benzoyl-CoA | cytosol | - | - | -
Succinyl:4-hydroxybenzoate CoA transferase | 4-Hydroxybenzoate + Succinyl-CoA <=> Succinate + 4 hydroxybenoyl CoA | cytosol | - | - | -
4-hydroxybenzoylCoA reducatse | 6 H+ + 4 hydroxybenoyl CoA + Ferredoxin (reduced form 4:2) => H2O + Benzoyl-CoA + Ferredoxin (oxidized form 4:2) | cytosol | - | SEED_fig_6666666_336700_peg_839 | -
Benzyl alcohol dehydrogenase | NAD+ + Benzyl alcohol <=> H+ + NADH + Benzaldehyde | cytosol | 1.1.1.90 | - | -
Benzaldehyde dehydrogenase | H2O + NAD+ + Benzaldehyde => 2 H+ + NADH + Benzoate | cytosol | 1.2.1.29 | - | -
P-cresol methylhydroxylase (membrane bound, enzyme) | H2O + P-Cresol + 2 Periplasmic cytochromes c type oxidized => 2 H+ + 4-Hydroxy-benzyl alcohol + 2 Periplasmic cytochromes c type - reduced | periplasm | - | - | -

Genes: SEED_fig_6666666_336700_peg_839, SEED_fig_6666666_336700_peg_206